Pathway: Glycerolipid metabolism - Burkholderia pseudomallei NCTC 13179
KEGG pathway bpk00561
Organism: Burkholderia pseudomallei NCTC 13179 (Prokaryotes > Bacteria > Betaproteobacteria > Burkholderia)
Genes are placed on KEGG's reference pathway by orthology. The organism may not use every step.
Class: Metabolism > Lipid metabolism

[Acylglycerol degradation (module M00098, complete in this genome)]
Step 1: Triacylglycerol => 1,2-Diacyl-sn-glycerol. Triacylglycerol + H2O <=> 1,2-Diacyl-sn-glycerol + Fatty acid (R02250, EC 3.1.1.3). Catalysed by triacylglycerol lipase: lipA (BBK_4463), lip (BBK_5103).
Step 2: 1,2-Diacyl-sn-glycerol => 1-Acylglycerol. 1,2-Diacyl-sn-glycerol + H2O <=> 1-Acylglycerol + Fatty acid (R02687, EC 3.1.1.3). Catalysed by triacylglycerol lipase: lipA, lip.
Step 3: 1-Acylglycerol => Glycerol. 1-Acylglycerol + H2O <=> Glycerol + Fatty acid (R01351, EC 3.1.1.23). Catalysed by acylglycerol lipase: BBK_2442.

[Further reactions]
1-Acyl-sn-glycerol 3-phosphate => Phosphatidate. Phosphatidate + CoA <=> 1-Acyl-sn-glycerol 3-phosphate + Acyl-CoA (R02241, EC 2.3.1.51). Catalysed by 1-acyl-sn-glycerol-3-phosphate acyltransferase: BBK_820, BBK_2245.
Glycerol => sn-Glycerol 3-phosphate. ATP + Glycerol <=> ADP + sn-Glycerol 3-phosphate (R00847, EC 2.7.1.30). Catalysed by glycerol kinase: glpK (BBK_798).
Acyl phosphate + sn-Glycerol 3-phosphate => 1-Acyl-sn-glycerol 3-phosphate. Acyl phosphate + sn-Glycerol 3-phosphate <=> 1-Acyl-sn-glycerol 3-phosphate + Orthophosphate (R12241, EC 2.3.1.275). Catalysed by acyl phosphate:glycerol-3-phosphate acyltransferase: plsY (BBK_640).
1,2-Diacyl-sn-glycerol => Phosphatidate. ATP + 1,2-Diacyl-sn-glycerol <=> ADP + Phosphatidate (R02240, EC 2.7.1.107). Catalysed by diacylglycerol kinase (ATP): BBK_345.
Digalactosyl-diacylglycerol => 1,2-Diacyl-3-beta-D-galactosyl-sn-glycerol. Digalactosyl-diacylglycerol + H2O <=> 1,2-Diacyl-3-beta-D-galactosyl-sn-glycerol + D-Galactose (R04470, EC 3.2.1.22). Catalysed by alpha-galactosidase: BBK_4843.
1,2-Diacyl-sn-glycerol => 1,2-Diacyl-3-alpha-D-glucosyl-sn-glycerol. UDP-glucose + 1,2-Diacyl-sn-glycerol <=> UDP + 1,2-Diacyl-3-alpha-D-glucosyl-sn-glycerol (R10850, EC 2.4.1.337). Catalysed by 1,2-diacylglycerol 3-alpha-glucosyltransferase/glucuronosyltransferase: BBK_344.
Glycerone => Glycerone phosphate. ATP + Glycerone <=> ADP + Glycerone phosphate (R01011, EC 2.7.1.29). Catalysed by triose/dihydroxyacetone kinase / FAD-AMP lyase (cyclizing): dak (BBK_3113).
Glycerone => Glycerone phosphate. Phosphoenolpyruvate + Glycerone <=> Pyruvate + Glycerone phosphate (R01012, EC 2.7.1.121). Catalysed by phosphoenolpyruvate---glycerone phosphotransferase subunit DhaK: BBK_5460; phosphoenolpyruvate---glycerone phosphotransferase subunit DhaL: dhaL (BBK_5461).
D-Glyceraldehyde <=> D-Glycerate. D-Glyceraldehyde + NAD+ + H2O <=> D-Glycerate + NADH + H+ (R01752, EC 1.2.1.3). Catalysed by aldehyde dehydrogenase (NAD+): BBK_497, BBK_3049.
D-Glycerate => 2-Phospho-D-glycerate. D-Glycerate + ATP <=> 2-Phospho-D-glycerate + ADP (R08572, EC 2.7.1.165). Catalysed by glycerate 2-kinase: BBK_2894, BBK_5317.
Glycerol <=> D-Glyceraldehyde. Glycerol + NADP+ <=> D-Glyceraldehyde + NADPH + H+ (R01041, EC 1.1.1.2). Catalysed by alcohol dehydrogenase (NADP+): BBK_1279.
Acyl-[acyl-carrier protein] => Acyl phosphate. Acyl-[acyl-carrier protein] + Orthophosphate <=> Acyl phosphate + Acyl-carrier protein (R12240, EC 2.3.1.274). Catalysed by phosphate acyltransferase: plsX (BBK_2510).

[Modules complete in this genome]
Acylglycerol degradation (M00098)
